Model Exported from COBRA Toolbox (emilpaulitz/PCM): MetaCyc:NAD(P)/NADPH interconversion
Organism: an organism or community that the file does not name
5 reactions and 1 gene.

1. NAD kinase (NADK_h), EC 2.7.1.23
   Adenosine 5-triphosphate + NAD+ + 0.0650036 prot_G00225 => NADP+ + Adenosine 5-diphosphate + H+, proton  (chloroplast)
   Genes: ATBur_0_1G29870

2. ATP:NADH 2'-phosphotransferase (R00105), EC 2.7.1.86
   Adenosine 5-triphosphate + NADH + 0.44804 prot_standard => NADPH + Adenosine 5-diphosphate + H+, proton  (chloroplast)
   Note: Evidence and GPR from Uniprot or BRENDA

3. NADPH:NAD+ oxidoreductase (R00112), EC 1.6.1.1, 1.6.1.2, 1.6.1.3
   NADPH + NAD+ + 0.44804 prot_standard => NADH + NADP+  (chloroplast)

4. NADPH:NAD+ oxidoreductase (reversible) (R00112_REV), EC 1.6.1.1, 1.6.1.2, 1.6.1.3
   NADH + NADP+ + 0.44804 prot_standard => NADPH + NAD+  (chloroplast)

5. NADP+ 2'-phosphohydrolase (R00118), EC 3.1.3.108
   H2O, water + NADP+ + 0.44804 prot_standard => Orthophosphate + NAD+  (chloroplast)
   Note: Evidence and GPR from Uniprot or BRENDA